# 1-Acyl-sn-glycero-3-phosphoglycerol (N-C16:0) metabolism (SMP0681060)

Organism: Gluconobacter oxydans
Category: Metabolite Pathway / Metabolic
Propagated by homology from SMP0653502

## Description
The metabolism of 1-Acyl-sn-glycero-3-phosphoethanolamine compounds represents a tightly coordinated sequence of biosynthetic and degradative processes that connect lipid metabolism with central carbon pathways such as glycolysis. The pathway typically begins with the formation of glycerol 3-phosphate, generated through the NADPH-dependent reduction of dihydroxyacetone phosphate (DHAP) by glycerol-3-phosphate dehydrogenase, linking the lipid pathway to glycolytic intermediates. This glycerol 3-phosphate then serves as a foundational scaffold for phospholipid biosynthesis. In the first acylation step, glycerol-3-phosphate acyltransferase transfers an acyl group from a corresponding acyl-CoA (such as lauroyl-, myristoyl-, or palmitoyl-CoA) to the sn-1 position, producing a lysophosphatidic acid (LysoPA) species. A second acyl chain, typically unsaturated, is added at the sn-2 position by 1-acylglycerol-3-phosphate O-acyltransferase, forming a fully acylated phosphatidic acid (PA). This PA is then activated by CDP-diglyceride synthetase using cytidine triphosphate (CTP) to yield CDP-diacylglycerol (CDP-DG), a key intermediate in the biosynthesis of phospholipids. Through the action of phosphatidylserine synthase, L-serine is incorporated to form phosphatidylserine (PS), which is subsequently decarboxylated by phosphatidylserine decarboxylase to produce phosphatidylethanolamine (PE). This PE can then undergo N-acylation of its ethanolamine headgroup, catalyzed by phospholipase A1, which transfers an additional acyl group (often saturated) from an acyl-CoA to form 1-Acyl-sn-glycero-3-phosphoethanolamine (N-acyl-PE). At this point, the N-acyl-PE molecule may function as a membrane-associated signaling or structural lipid. However, it can also be routed back into central metabolism. Glycerophosphoryl diester phosphodiesterase hydrolyzes the compound to yield 1-acyl-sn-glycerol 3-phosphate, ethanolamine, and a proton. The liberated ethanolamine is further catabolized by ethanolamine ammonia-lyase, which converts it into acetaldehyde and ammonia. Acetaldehyde is then oxidized by acetaldehyde dehydrogenase in the presence of NAD⁺ and Coenzyme A to form acetyl-CoA, a core metabolic intermediate that feeds directly into the TCA cycle or glycolysis via the acetyl-CoA.